Phenylalanine, tyrosine and tryptophan biosynthesis in uncultured Ruminococcus sp.
Subsystem of 165186.0 (lanl/friendlyNets), a genome-scale metabolic model of uncultured Ruminococcus sp.. It holds 21 reactions and 37 genes.
The model file names no subsystems; reactions are grouped by the subsystem or pathway that their identifiers have in BiGG, VMH, KEGG or MetaCyc, so a group may be only a fragment of its pathway.

1. ATP:shikimate 3-phosphotransferase (rxn01739_c0), EC 2.7.1.71
   Shikimate + ATP → 3-phosphoshikimate + ADP + H+  (cytosol)
   Genes: SCJ62954.1 or SCI62670.1 or SCI96270.1

2. Phosphoenolpyruvate:3-phosphoshikimate 5-O-(1-carboxyvinyl)-transferase (rxn02476_c0), EC 2.5.1.19
   Phosphoenolpyruvate + 3-phosphoshikimate ⇌ Phosphate + 5-O--1-Carboxyvinyl-3-phosphoshikimate  (cytosol)
   Genes: SCI62777.1 or SCI47599.1

3. 5-O-(1-Carboxyvinyl)-3-phosphoshikimate phosphate-lyase (chorismate-forming) (rxn01255_c0), EC 4.2.3.5
   5-O--1-Carboxyvinyl-3-phosphoshikimate → Phosphate + Chorismate  (cytosol)
   Genes: SCI81117.1 or SCI62741.1

4. Chorismate pyruvate-lyase (amino-accepting) (rxn00727_c0), EC 4.1.3.27
   Chorismate + L-Glutamine → Anthranilate + Pyruvate + L-Glutamate + H+  (cytosol)
   Genes: (SCI93710.1 or SCJ32161.1) and (SCJ32189.1 or SCI93686.1)

5. N-(5-Phospho-D-ribosyl)anthranilate:pyrophosphate phosphoribosyl-transferase (rxn00791_c0), EC 2.4.2.18
   Anthranilate + PRPP → PPi + H+ + N-5-phosphoribosyl-anthranilate  (cytosol)
   Genes: SCJ31142.1 or SCI93656.1 or SCJ32216.1

6. N-(5-Phospho-beta-D-ribosyl)anthranilate ketol-isomerase (rxn02508_c0), EC 5.3.1.24
   N-5-phosphoribosyl-anthranilate ⇌ 1-(2-carboxyphenylamino)-1-deoxyribulose 5-phosphate  (cytosol)
   Genes: SCI93599.1 or SCJ32268.1

7. 1-(2-Carboxyphenylamino)-1-deoxy-D-ribulose-5-phosphate carboxy-lyase(cyclizing) (rxn02507_c0), EC 4.1.1.48
   H+ + 1-(2-carboxyphenylamino)-1-deoxyribulose 5-phosphate → H2O + CO2 + Indoleglycerol phosphate  (cytosol)
   Genes: SCJ32241.1 or SCI93623.1

8. (1S,2R)-1-C-(indol-3-yl)glycerol 3-phosphate D-glyceraldehyde-3-phosphate-lyase (rxn01682_c0), EC 4.1.2.8, 4.2.1.20
   Indoleglycerol phosphate ⇌ Glyceraldehyde3-phosphate + indol  (cytosol)
   Genes: (SCI93570.1 or SCJ32289.1) and (SCI93553.1 or SCJ32318.1)

9. L-serine hydro-lyase (adding indole; L-tryptophan-forming) (rxn00474_c0), EC 4.2.1.122, 4.2.1.20
   L-Serine + indol → L-Tryptophan + H2O  (cytosol)
   Genes: (SCI93570.1 or SCJ32289.1) and (SCI93553.1 or SCJ32318.1)

10. Chorismate pyruvatemutase (rxn01256_c0), EC 5.4.99.5
   Chorismate → Prephenate  (cytosol)
   Genes: SCI26433.1 or SCI62721.1 or SCI26433.1

11. Prephenate:NAD+ oxidoreductase(decarboxylating) (rxn01268_c0), EC 1.3.1.12
   Prephenate + NAD → p-hydroxyphenylpyruvate + NADH + CO2  (cytosol)
   Genes: SCI62777.1 or SCI47599.1 or SCI47620.1 or SCI62831.1

12. Prephenate:NADP+ oxidoreductase(decarboxylating) (rxn01269_c0), EC 1.3.1.13
   NADP + Prephenate → NADPH + CO2 + p-hydroxyphenylpyruvate  (cytosol)
   Genes: SCI47620.1 or SCI62831.1

13. prephenate hydro-lyase (decarboxylating; phenylpyruvate-forming) (rxn01000_c0), EC 4.2.1.51, 4.2.1.91
   H+ + Prephenate → Phenylpyruvate + H2O + CO2  (cytosol)
   Genes: SCI26433.1 or SCI62721.1 or SCI26433.1

14. chorismate pyruvate-lyase (amino-accepting; anthranilate-forming) (rxn00726_c0), EC 4.1.3.27
   NH3 + Chorismate → H2O + Pyruvate + H+ + Anthranilate  (cytosol)
   Genes: (SCI93710.1 or SCJ32161.1) and (SCJ32189.1 or SCI93686.1)

15. Shikimate:NADP+ 3-oxidoreductase (rxn01740_c0), EC 1.1.1.25, 1.1.1.282
   NADP + Shikimate ⇌ 3-Dehydroshikimate + NADPH + H+  (cytosol)
   Genes: SCI40263.1 or SCI62584.1 or SCI66916.1 or SCI62697.1

16. shikimate:NAD+ 3-oxidoreductase (rxn04662_c0), EC 1.1.1.-, 1.1.1.282
   NAD + Shikimate ⇌ NADH + H+ + 3-Dehydroshikimate  (cytosol)
   Genes: SCI40263.1 or SCI62584.1 or SCI66916.1

17. L-quinate:NAD+ 3-oxidoreductase (rxn01363_c0), EC 1.1.1.24, 1.1.1.282
   Quinate + NAD ⇌ NADH + H+ + 5-Dehydroquinate  (cytosol)
   Genes: SCI40263.1 or SCI62584.1 or SCI66916.1

18. 3-Dehydroquinate hydro-lyase (rxn02213_c0), EC 4.2.1.10
   5-Dehydroquinate → H2O + 3-Dehydroshikimate  (cytosol)
   Genes: SCI42585.1 or SCI62478.1

19. L-quinate:NADP+ 3-oxidoreductase (rxn04661_c0), EC 1.1.1.282
   NADP + Quinate ⇌ NADPH + H+ + 5-Dehydroquinate  (cytosol)
   Genes: SCI40263.1 or SCI62584.1 or SCI66916.1

20. Phosphoenolpyruvate:D-erythrose-4-phosphate C-(1-carboxyvinyl)transferase (phosphate hydrolysing, 2-carboxy-2-oxoethyl-forming) (rxn01332_c0), EC 2.5.1.54, 4.1.2.15
   H2O + Phosphoenolpyruvate + D-Erythrose4-phosphate → Phosphate + DAHP  (cytosol)
   Genes: SCI26296.1 and (SCI62852.1 or SCI66964.1)

21. 2-Dehydro-3-deoxy-D-arabino-heptonate 7-phosphate phosphate-lyase (cyclyzing) (rxn02212_c0), EC 4.2.3.4
   DAHP → 5-Dehydroquinate + Phosphate  (cytosol)
   Genes: SCI62805.1 or SCI66943.1

Genes: SCI93570.1, SCJ32289.1, SCI93553.1, SCJ32318.1, SCJ62954.1, SCI62670.1, SCI96270.1, SCI62777.1, SCI47599.1, SCI47620.1, SCI62831.1, SCI62805.1, SCI66943.1, SCI93710.1, SCJ32161.1, SCJ32189.1, SCI93686.1, SCI26433.1, SCI62721.1, SCI40263.1, SCI62584.1, SCI66916.1, SCI62697.1, SCI81117.1, SCI62741.1, SCI93599.1, SCJ32268.1, SCJ31142.1, SCI93656.1, SCJ32216.1, SCI42585.1, SCI62478.1, SCI26296.1, SCI62852.1, SCI66964.1, SCJ32241.1, SCI93623.1